One subsystem of AGORA2 Escherichia coli 101 1, a genome-scale metabolic model of Escherichia coli 101 1, version 2.01: 9 reactions and 11 genes.

1. Ferrochelatase, Cytosol
   Fe2+ + Protoporphyrin -> 2 H+ + Protoheme  (cytosol)
   Genes: EC1011_RS10215

2. Heme O synthase, EC 2.5.1.-
   Farnesyl diphosphate + H2O + Protoheme -> Heme O + Diphosphate  (cytosol)
   Genes: EC1011_RS17540

3. glutamate-1-semialdehyde aminotransferase, EC 5.4.3.8
   L-Glutamate 1-semialdehyde <-> 5-Amino-4-oxopentanoate  (cytosol)
   Genes: EC1011_RS18955

4. Porphobilinogen Synthase, EC 4.2.1.24
   2 5-Amino-4-oxopentanoate -> 2 H2O + H+ + Porphobilinogen  (cytosol)
   Genes: EC1011_RS17845

5. Hydroxymethylbilane Synthase, EC 2.5.1.61, 4.3.1.8
   H2O + 4 Porphobilinogen -> Hydroxymethylbilane + 4 Ammonium  (cytosol)
   Genes: EC1011_RS16455

6. Uroporphyrinogen-Iii Synthase, EC 4.2.1.75
   Hydroxymethylbilane -> H2O + Uroporphyrinogen III  (cytosol)
   Genes: (WP_000026063.1 or EC1011_RS16460) or (EC1011_RS14420 or WP_001275859.1)

7. Uroporphyrinogen Decarboxylase (Uroporphyrinogen Iii), EC 4.1.1.37
   4 H+ + Uroporphyrinogen III -> 4 CO2 + Coproporphyrinogen III  (cytosol)
   Genes: EC1011_RS22485

8. Coproporphyrinogen Oxidase (O2 Required), EC 1.3.3.3
   Coproporphyrinogen III + 2 H+ + O2 -> 2 CO2 + 2 H2O + Protoporphyrinogen IX  (cytosol)
   Genes: EC1011_RS11195

9. uroporphyrinogen decarboxylase (uroporphyrinogen I), EC 4.1.1.37
   UroporphyrinogenI + 4 H+ -> 4 CO2 + Coproporphyrinogen I  (cytosol)
   Genes: EC1011_RS22485

Subsystem: Heme synthesis